Pyruvate metabolism in Saccharomyces cerevisiae S288C
Subsystem of DBVPG1373 (cdanielmachado/yeast_36_strains), a genome-scale metabolic model of Saccharomyces cerevisiae S288C. It holds 19 reactions and 23 genes.
The model file names no subsystems; reactions are grouped by the subsystem or pathway that their identifiers have in BiGG, VMH, KEGG or MetaCyc, so a group may be only a fragment of its pathway.

1. Acetyl-CoA synthetase, EC 6.2.1.1
   Acetate + ATP + CoA -> Acetyl-CoA + AMP + Diphosphate  (cytosol)
   Genes: ACS2

2. Acetyl CoA synthetase, EC 6.2.1.1
   Acetate + ATP + CoA -> Acetyl-CoA + AMP + Diphosphate  (peroxisome/glyoxysome)
   Genes: ACS1

3. L alanine transaminase  mitochondrial, EC 2.6.1.2
   2-Oxoglutarate + L-Alanine <-> L-Glutamate + Pyruvate  (mitochondria)
   Genes: ALT1

4. Alcohol dehydrogenase  reverse rxn  acetaldehyde   ethanol   mitochondrial, EC 1.1.1.1, 1.1.1.71
   Acetaldehyde + H+ + NADH -> Ethanol + NAD+  (mitochondria)
   Genes: ADH3

5. Aldehyde dehydrogenase  acetylaldehyde  NADP   mitochondrial, EC 1.2.1.-, 1.2.1.4, 1.2.1.5
   Acetaldehyde + H2O + NADP+ -> Acetate + 2 H+ + NADPH  (mitochondria)
   Genes: ALD5 or ALD4

6. Acetyl CoA synthetase, EC 6.2.1.1
   Acetate + ATP + CoA -> Acetyl-CoA + AMP + Diphosphate  (mitochondria)
   Genes: ACS1

7. Acetyl CoA hydrolase  mitochondrial  irreversible, EC 3.1.2.1
   Acetyl-CoA + H2O -> Acetate + CoA + H+  (mitochondria)
   Genes: ACH1

8. Homocitrate synthase
   Acetyl-CoA + 2-Oxoglutarate + H2O -> CoA + H+ + 2 Hydroxybutane 1 2 4 tricarboxylate  (mitochondria)

9. Hydroxyacylglutathione hydrolase  mitochondrial, EC 3.1.2.6
   H2O + (R)-S-Lactoylglutathione -> Reduced glutathione + H+ + D-Lactate  (mitochondria)
   Genes: GLO4

10. D lactate dehydrogenase  mitochondrial
   2 Ferricytochrome c C42H52FeN8O6S2 + D-Lactate -> 2 Ferrocytochrome c C42H53FeN8O6S2 + Pyruvate  (mitochondria)
   Genes: (CYC1 and DLD2) or (CYC7 and DLD2)

11. Homocitrate synthase
   Acetyl-CoA + 2-Oxoglutarate + H2O -> CoA + H+ + 2 Hydroxybutane 1 2 4 tricarboxylate  (nucleus)
   Genes: LYS21 or LYS20

12. L Lactate dehydrogenase  cytosolicmitochondrial
   2 Ferricytochrome c C42H52FeN8O6S2 [mitochondria] + L-Lactate [cytosol] -> 2 Ferrocytochrome c C42H53FeN8O6S2 [mitochondria] + Pyruvate [cytosol]
   Genes: (CYB2 and CYC7) or (CYB2 and CYC1)

13. Pyruvate decarboxylase, EC 4.1.1.1
   H+ + Pyruvate -> Acetaldehyde + CO2  (cytosol)
   Genes: PDC5 or PDC6 or PDC1

14. Alcohol dehydrogenase  reverse rxn  acetaldehyde   ethanol, EC 1.1.1.1, 1.1.1.71
   Acetaldehyde + H+ + NADH -> Ethanol + NAD+  (cytosol)
   Genes: ADH4 or ADH1 or ADH5

15. Alcohol dehydrogenase (ethanol), EC 1.1.1.1, 1.1.1.71
   Ethanol + NAD+ -> Acetaldehyde + H+ + NADH  (cytosol)
   Genes: ADH2

16. Alcohol dehydrogenase (ethanol), EC 1.1.1.1, 1.1.1.71
   Ethanol + NAD+ <-> Acetaldehyde + H+ + NADH  (cytosol)
   Genes: SFA1

17. Pyruvate decarboxylase  acetoin forming
   Acetaldehyde + H+ + Pyruvate -> R Acetoin + CO2  (cytosol)
   Genes: PDC6 or PDC1 or PDC5

18. Malic enzyme  NAD   mitochondrial, EC 1.1.1.38, 1.1.1.39
   L-Malate + NAD+ -> CO2 + NADH + Pyruvate  (mitochondria)
   Genes: MAE1

19. Malic enzyme  NADP   mitochondrial, EC 1.1.1.40
   L-Malate + NADP+ -> CO2 + NADPH + Pyruvate  (mitochondria)
   Genes: MAE1